One subsystem of C_acetobutylicum (DriesClose/Validation-PaRMMoSaHN), a genome-scale metabolic model of an organism or community that the file does not name: 3 reactions and 5 genes.

1. L-phenylalanine:pyruvate aminotransferase, EC 2.6.1.58
   Pyruvate + L-Phenylalanine <=> L-Alanine + Phenylpyruvate  (cytosol)

2. L-tyrosine:pyruvate aminotransferase, EC 2.6.1.58
   Pyruvate + L-Tyrosine <=> L-Alanine + p-hydroxyphenylpyruvate  (cytosol)

3. L-Phenylalanine:2-oxoglutarate aminotransferase, EC 2.6.1.1, 2.6.1.57, 2.6.1.27
   2-Oxoglutarate + L-Phenylalanine <=> L-Glutamate + Phenylpyruvate  (cytosol)
   Genes: BCPNCO_02110 or BCPNCO_05295 or BCPNCO_08855 or BCPNCO_09390 or BCPNCO_12185

Subsystem: L-homophenylalanine biosynthesis